AGORA 1.03 Staphylococcus pasteuri SP1: beta-Alanine metabolism
Organism: Staphylococcus pasteuri SP1
4 reactions and 5 genes.

1. Aminobutyraldehyde Dehydrogenase (ABUTD), EC 1.2.1.-, 1.2.1.19, 1.2.1.3
   4-Aminobutanal + Water + Nicotinamide adenine dinucleotide => 4-Aminobutanoate + 2 proton + Nicotinamide adenine dinucleotide - reduced  (cytosol)
   Genes: (g.208650.CDS.45 or g.208650.CDS.604) or g.208650.CDS.1956

2. 4-Aminobutyraldehyde:nad[c]+ oxidoreductase (ABUTR)
   4-Aminobutanal + Water + Nicotinamide adenine dinucleotide phosphate <=> 4-Aminobutanoate + 2 proton + Nicotinamide adenine dinucleotide phosphate - reduced  (cytosol)
   Genes: g.208650.CDS.604 or g.208650.CDS.45

3. Aspartate 1-Decarboxylase (ASP1DC), EC 4.1.1.11, 4.1.1.15
   L-aspartate(1-) + proton => beta-alanine + carbon dioxide  (cytosol)
   Genes: g.208650.CDS.1659 or g.208650.CDS.942

4. Beta-Aminopropion Aldehyde:NAD+ Oxidoreductase (BAMPPALDOX)
   beta-Aminopropion aldehyde + Water + Nicotinamide adenine dinucleotide => beta-alanine + 2 proton + Nicotinamide adenine dinucleotide - reduced  (cytosol)
   Genes: g.208650.CDS.604 or g.208650.CDS.45